# Biosynthesis of nucleotide sugars - Peteryoungia desertarenae
KEGG pathway pdes01250
Organism: Peteryoungia desertarenae (Prokaryotes > Bacteria > Alphaproteobacteria > Peteryoungia)
Genes are placed on KEGG's reference pathway by orthology. The organism may not use every step.
Only part of this genome's gene assignments is listed here.
Class: Pathway map

UDP-MurNAc biosynthesis, Fru-6P => UDP-MurNAc (module M00995, complete in this genome):
1) D-Fructose 6-phosphate => D-Glucosamine 6-phosphate. L-Glutamine + D-Fructose 6-phosphate <=> L-Glutamate + D-Glucosamine 6-phosphate (R00768, EC 2.6.1.16). Catalysed by glutamine---fructose-6-phosphate transaminase (isomerizing): glmS (FE840_013340), FE840_017475.
2) D-Glucosamine 6-phosphate => alpha-D-Glucosamine 1-phosphate. alpha-D-Glucosamine 1-phosphate <=> D-Glucosamine 6-phosphate (R02060, EC 5.4.2.10). Catalysed by phosphoglucosamine mutase: FE840_017365.
3) alpha-D-Glucosamine 1-phosphate => N-Acetyl-alpha-D-glucosamine 1-phosphate. Acetyl-CoA + alpha-D-Glucosamine 1-phosphate <=> CoA + N-Acetyl-alpha-D-glucosamine 1-phosphate (R05332, EC 2.3.1.157). Catalysed by bifunctional UDP-N-acetylglucosamine pyrophosphorylase / glucosamine-1-phosphate N-acetyltransferase: glmU (FE840_013335).
4) N-Acetyl-alpha-D-glucosamine 1-phosphate => UDP-N-acetyl-alpha-D-glucosamine. UTP + N-Acetyl-alpha-D-glucosamine 1-phosphate <=> Diphosphate + UDP-N-acetyl-alpha-D-glucosamine (R00416, EC 2.7.7.23). Catalysed by bifunctional UDP-N-acetylglucosamine pyrophosphorylase / glucosamine-1-phosphate N-acetyltransferase: glmU.
5) UDP-N-acetyl-alpha-D-glucosamine => UDP-N-acetyl-3-(1-carboxyvinyl)-D-glucosamine. Phosphoenolpyruvate + UDP-N-acetyl-alpha-D-glucosamine <=> UDP-N-acetyl-3-(1-carboxyvinyl)-D-glucosamine + Orthophosphate (R00660, EC 2.5.1.7). Catalysed by UDP-N-acetylglucosamine 1-carboxyvinyltransferase: murA (FE840_007045).
6) UDP-N-acetyl-3-(1-carboxyvinyl)-D-glucosamine => UDP-N-acetylmuramate. UDP-N-acetylmuramate + NAD+ <=> UDP-N-acetyl-3-(1-carboxyvinyl)-D-glucosamine + NADH + H+ (R03191, EC 1.3.1.98). Catalysed by UDP-N-acetylmuramate dehydrogenase: murB (FE840_015550). Alternatively: UDP-N-acetylmuramate + NADP+ <=> UDP-N-acetyl-3-(1-carboxyvinyl)-D-glucosamine + NADPH + H+ (R03192, EC 1.3.1.98). Catalysed by UDP-N-acetylmuramate dehydrogenase: murB.

UDP-Glc biosynthesis, Glc => UDP-Glc (module M00549, complete in this genome):
1) alpha-D-Glucose => alpha-D-Glucose 6-phosphate. ATP + alpha-D-Glucose <=> ADP + alpha-D-Glucose 6-phosphate (R01786, EC 2.7.1.2). Catalysed by glucokinase: FE840_005545.
2) alpha-D-Glucose 6-phosphate => D-Glucose 1-phosphate. D-Glucose 1-phosphate <=> alpha-D-Glucose 6-phosphate (R00959, EC 5.4.2.2). Catalysed by phosphoglucomutase: FE840_000410.
3) D-Glucose 1-phosphate => UDP-glucose. UTP + D-Glucose 1-phosphate <=> Diphosphate + UDP-glucose (R00289, EC 2.7.7.9). Catalysed by UTP--glucose-1-phosphate uridylyltransferase: galU (FE840_000255).

GDP-D-Rha biosynthesis, GDP-Man => GDP-D-Rha (module M01018, complete in this genome):
1) GDP-mannose => GDP-4-dehydro-6-deoxy-D-mannose. GDP-mannose <=> GDP-4-dehydro-6-deoxy-D-mannose + H2O (R00888, EC 4.2.1.47). Catalysed by GDPmannose 4,6-dehydratase: FE840_018910.
2) GDP-4-dehydro-6-deoxy-D-mannose => GDP-6-deoxy-D-mannose. GDP-6-deoxy-D-mannose + NAD+ <=> GDP-4-dehydro-6-deoxy-D-mannose + NADH + H+ (R03397, EC 1.1.1.281). Catalysed by GDP-4-dehydro-6-deoxy-D-mannose reductase: FE840_018905. Alternatively: GDP-6-deoxy-D-mannose + NADP+ <=> GDP-4-dehydro-6-deoxy-D-mannose + NADPH + H+ (R03399, EC 1.1.1.281). Catalysed by GDP-4-dehydro-6-deoxy-D-mannose reductase: FE840_018905.

GDP-D-Rha4N biosynthesis, Fru-6P => GDP-D-Rha4N (module M01006, partly present):
1) D-Fructose 6-phosphate <=> D-Mannose 6-phosphate. Reaction R00772.
2) D-Mannose 6-phosphate <=> D-Mannose 1-phosphate (R01818, EC 5.4.2.8). Catalysed by phosphomannomutase: FE840_005160.
3) D-Mannose 1-phosphate => GDP-mannose. GTP + D-Mannose 1-phosphate <=> Diphosphate + GDP-mannose (R00885, EC 2.7.7.13). Catalysed by mannose-1-phosphate guanylyltransferase: FE840_000365, FE840_018705.
4) GDP-mannose => GDP-4-dehydro-6-deoxy-D-mannose. Reaction R00888 (FE840_018910), as in step 1 of module M01018.
5) GDP-4-dehydro-6-deoxy-D-mannose => GDP-4-amino-4,6-dideoxy-alpha-D-mannose. GDP-4-amino-4,6-dideoxy-alpha-D-mannose + 2-Oxoglutarate <=> GDP-4-dehydro-6-deoxy-D-mannose + L-Glutamate (R10460, EC 2.6.1.102). Catalysed by perosamine synthetase: FE840_019215.

CMP-KDO biosynthesis, ribulose-5P => CMP-KDO (module M00063, partly present):
1) D-Ribulose 5-phosphate => D-Arabinose 5-phosphate. D-Arabinose 5-phosphate <=> D-Ribulose 5-phosphate (R01530, EC 5.3.1.13). Catalysed by arabinose-5-phosphate isomerase: FE840_000245.
2) D-Arabinose 5-phosphate => 3-Deoxy-D-manno-octulosonate 8-phosphate. 3-Deoxy-D-manno-octulosonate 8-phosphate + Orthophosphate <=> Phosphoenolpyruvate + D-Arabinose 5-phosphate + H2O (R03254, EC 2.5.1.55). Catalysed by 2-dehydro-3-deoxyphosphooctonate aldolase (KDO 8-P synthase): kdsA (FE840_013075).
3) 3-Deoxy-D-manno-octulosonate 8-phosphate => 3-Deoxy-D-manno-octulosonate. Reaction R03350.
4) 3-Deoxy-D-manno-octulosonate => CMP-3-deoxy-D-manno-octulosonate. CTP + 3-Deoxy-D-manno-octulosonate <=> Diphosphate + CMP-3-deoxy-D-manno-octulosonate (R03351, EC 2.7.7.38). Catalysed by 3-deoxy-manno-octulosonate cytidylyltransferase (CMP-KDO synthetase): FE840_005355.

dTDP-L-Rha biosynthesis, Glc-1P => dTDP-L-Rha (module M00793, partly present):
1) D-Glucose 1-phosphate => dTDP-glucose. dTTP + D-Glucose 1-phosphate <=> Diphosphate + dTDP-glucose (R02328, EC 2.7.7.24). Catalysed by glucose-1-phosphate thymidylyltransferase: rfbA (FE840_018875).
2) dTDP-glucose => dTDP-4-oxo-6-deoxy-D-glucose. dTDP-glucose <=> dTDP-4-oxo-6-deoxy-D-glucose + H2O (R06513, EC 4.2.1.46). Catalysed by dTDP-glucose 4,6-dehydratase: rfbB (FE840_018870).
3) dTDP-4-oxo-6-deoxy-D-glucose <=> dTDP-4-dehydro-beta-L-rhamnose (R06514, EC 5.1.3.13). Catalysed by dTDP-4-dehydrorhamnose 3,5-epimerase: FE840_019225, rfbC (FE840_019255).
4) dTDP-4-dehydro-beta-L-rhamnose => dTDP-L-rhamnose. Reaction R02777.

CDP-Tyv biosynthesis, Glc-1P => CDP-Par => CDP-Tyv (module M01029, partly present):
1) D-Glucose 1-phosphate => CDP-glucose. CTP + D-Glucose 1-phosphate <=> Diphosphate + CDP-glucose (R00956, EC 2.7.7.33). Catalysed by glucose-1-phosphate cytidylyltransferase: rfbF (FE840_019235), FE840_019240.
2) CDP-glucose => CDP-4-dehydro-6-deoxy-D-glucose. CDP-glucose <=> CDP-4-dehydro-6-deoxy-D-glucose + H2O (R02426, EC 4.2.1.45). Catalysed by CDP-glucose 4,6-dehydratase: rfbG (FE840_019230), rfbG (FE840_019245).
3) CDP-4-dehydro-6-deoxy-D-glucose => CDP-4-dehydro-3,6-dideoxy-D-glucose. Reaction R03391 or R03392.
4) CDP-4-dehydro-3,6-dideoxy-D-glucose => CDP-3,6-dideoxy-D-glucose. Reaction R04265.
5) CDP-3,6-dideoxy-D-glucose <=> CDP-3,6-dideoxy-D-mannose (R04266, EC 5.1.3.10). Catalysed by CDP-paratose 2-epimerase: FE840_004970.

UDP-MurNAc biosynthesis, anhMurNAc => UDP-MurNAc (module M00996, partly present):
1) 1,6-Anhydro-N-acetyl-beta-muramate => N-Acetylmuramic acid 6-phosphate. ATP + 1,6-Anhydro-N-acetyl-beta-muramate + H2O <=> ADP + N-Acetylmuramic acid 6-phosphate (R12755, EC 2.7.1.170). Catalysed by anhydro-N-acetylmuramic acid kinase: FE840_014470.
2) N-Acetylmuramic acid 6-phosphate => N-Acetylmuramate. Reaction R11785.
3) N-Acetylmuramate => N-Acetylmuramic acid alpha-1-phosphate. N-Acetylmuramate + ATP <=> N-Acetylmuramic acid alpha-1-phosphate + ADP (R11024, EC 2.7.1.221). Catalysed by N-acetylmuramate 1-kinase: tsaE (FE840_004585).
4) N-Acetylmuramic acid alpha-1-phosphate => UDP-N-acetylmuramate. N-Acetylmuramic acid alpha-1-phosphate + UTP <=> UDP-N-acetylmuramate + Diphosphate (R11025, EC 2.7.7.99). Catalysed by N-acetyl-alpha-D-muramate 1-phosphate uridylyltransferase: FE840_004580.

UDP-Xyl/L-Ara biosynthesis, UDP-Glc => UDP-Xyl => UDP-L-Ala (module M00997, partly present):
1) UDP-glucose => UDP-glucuronate. UDP-glucose + H2O + 2 NAD+ <=> UDP-glucuronate + 2 NADH + 2 H+ (R00286, EC 1.1.1.22). Catalysed by UDPglucose 6-dehydrogenase: FE840_006760.
2) UDP-glucuronate => UDP-D-xylose. UDP-glucuronate <=> UDP-D-xylose + CO2 (R01384, EC 4.1.1.35). Catalysed by UDP-glucuronate decarboxylase: FE840_004945.
3) UDP-D-xylose <=> UDP-L-arabinose. Reaction R01473.

Further reactions:
* UDP-N-acetyl-alpha-D-glucosamine => UDP-2-acetamido-4-dehydro-2,6-dideoxyglucose. UDP-N-acetyl-alpha-D-glucosamine <=> UDP-2-acetamido-4-dehydro-2,6-dideoxyglucose + H2O (R10266, EC 4.2.1.135). Catalysed by UDP-N-acetylglucosamine 4,6-dehydratase: FE840_019110.
* dTDP-4-oxo-6-deoxy-D-glucose => dTDP-4-amino-4,6-dideoxy-D-galactose. dTDP-4-amino-4,6-dideoxy-D-galactose + 2-Oxoglutarate <=> dTDP-4-oxo-6-deoxy-D-glucose + L-Glutamate (R04438, EC 2.6.1.59). Catalysed by dTDP-4-amino-4,6-dideoxygalactose transaminase: rffA (FE840_018865).
* N-Acetyl-D-glucosamine => N-Acetyl-D-glucosamine 6-phosphate. ATP + N-Acetyl-D-glucosamine <=> ADP + N-Acetyl-D-glucosamine 6-phosphate (R01201, EC 2.7.1.59). Catalysed by N-acetylglucosamine kinase: FE840_017485.
* UDP-glucose <=> UDP-alpha-D-galactose (R00291, EC 5.1.3.2). Catalysed by UDP-glucose 4-epimerase: galE (FE840_007020), galE (FE840_019010).
* D-Glucose 1-phosphate => ADP-glucose. ATP + D-Glucose 1-phosphate <=> Diphosphate + ADP-glucose (R00948, EC 2.7.7.27). Catalysed by glucose-1-phosphate adenylyltransferase: glgC (FE840_000400).
* dTDP-6-deoxy-beta-L-talose <=> dTDP-L-rhamnose (R10279, EC 5.1.3.25). Catalysed by dTDP-L-rhamnose 4-epimerase: FE840_004975.
* alpha-D-Glucose 6-phosphate <=> D-Fructose 6-phosphate (R13199, EC 5.3.1.9). Catalysed by glucose-6-phosphate isomerase: pgi (FE840_006745).
* N-Acetyl-D-glucosamine => N-Acetyl-alpha-D-glucosamine 1-phosphate. N-Acetyl-D-glucosamine + ATP <=> N-Acetyl-alpha-D-glucosamine 1-phosphate + ADP (R08968, EC 2.7.1.162, 2.7.1.-). Catalysed by N-acetylmuramate 1-kinase: tsaE.
* D-Fructose => D-Fructose 6-phosphate. ATP + D-Fructose <=> ADP + D-Fructose 6-phosphate (R00760, EC 2.7.1.4). Catalysed by fructokinase: FE840_006730.

Modules complete in this genome:
* UDP-Glc biosynthesis, Glc => UDP-Glc (M00549)
* UDP-GlcNAc biosynthesis, prokaryotes, Fru-6P => UDP-GlcNAc (M00909)
* UDP-MurNAc biosynthesis, Fru-6P => UDP-MurNAc (M00995)
* GDP-D-Rha biosynthesis, GDP-Man => GDP-D-Rha (M01018)
